Drug metabolism in Escherichia coli 2862600
Subsystem of AGORA2 Escherichia coli 2862600, a genome-scale metabolic model of Escherichia coli 2862600, version 2.01. It holds 184 reactions and 3 genes.

1. 1-hydroxy S-ibuprofen beta-glucuronidase
   1-hydroxy S-ibuprofen-glucuronide + Water => 1-hydroxy S-ibuprofen + D-glucuronate + proton  (cytosol)
   Genes: 1116024.3.1898_56.peg

2. 1-OH-midazolam-glucuronide beta-glucuronidase
   1-OH-midazolam-glucuronide + Water => 1-OH-midazolam + D-glucuronate  (cytosol)
   Genes: 1116024.3.1898_56.peg

3. 2-hydroxy-atorvastatin-acyl-glucuronide beta-glucuronidase
   2-hydroxy-atorvastatin-acyl-glucuronide + Water => 2-hydroxy-atorvastatin-acid / ortho-hydroxy-atorvastatin acid + D-glucuronate + proton  (cytosol)
   Genes: 1116024.3.1898_56.peg

4. 2-hydroxy-atorvastatin-lactone-glucuronide beta-glucuronidase
   2-hydroxy-atorvastatin-lactone-glucuronide + Water => 2-hydroxy-atorvastatin-lactone / ortho-hydroxy-atorvastatin lactone + D-glucuronate  (cytosol)
   Genes: 1116024.3.1898_56.peg

5. 2-hydroxy-S-ibuprofen beta-glucuronidase
   2-hydroxy S-ibuprofen-glucuronide + Water => 2-hydroxy-S-ibuprofen + D-glucuronate + proton  (cytosol)
   Genes: 1116024.3.1898_56.peg

6. 2-Hydroxy Carbamazepine Glucuronide beta-glucuronidase
   2-Hydroxy Carbamazepine Glucuronide + Water => 2-Hydroxycarbamazepine + D-glucuronate  (cytosol)
   Genes: 1116024.3.1898_56.peg

7. 2-Hydroxymetronidazole Glucuronide beta-glucuronidase
   2-Hydroxymetronidazole Glucuronide + Water => 2-Hydroxymetronidazole + D-glucuronate  (cytosol)
   Genes: 1116024.3.1898_56.peg

8. 3-hydroxy S-ibuprofen beta-glucuronidase
   3-hydroxy S-ibuprofen-glucuronide + Water => 3-hydroxy S-ibuprofen + D-glucuronate + proton  (cytosol)
   Genes: 1116024.3.1898_56.peg

9. 3-Hydroxy Carbamazepine Glucuronide beta-glucuronidase
   3-Hydroxy Carbamazepine Glucuronide + Water => 3-Hydroxycarbamazepine + D-glucuronate  (cytosol)
   Genes: 1116024.3.1898_56.peg

10. 3-Hydroxydesloratadine Glucuronide beta-glucuronidase
   3-Hydroxydesloratadine Glucuronide + Water => 3-Hydroxydesloratadine + D-glucuronate  (cytosol)
   Genes: 1116024.3.1898_56.peg

11. 3-Hydroxy N-Desethylamiodarone Glucuronide (3-Hydroxy_MDEA_Glc) (M15) beta-glucuronidase
   3-Hydroxy N-Desethylamiodarone Glucuronide (3-Hydroxy_MDEA_Glc) (M15) + Water => 3-Hydroxy N-Desethylamiodarone (3-Hydroxy_MDEA) (M8) + D-glucuronate  (cytosol)
   Genes: 1116024.3.1898_56.peg

12. 3-Hydroxymorphinan O-Glucuronide beta-glucuronidase
   3-Hydroxymorphinan O-Glucuronide + Water => 3-Hydroxymorphinan + D-glucuronate  (cytosol)
   Genes: 1116024.3.1898_56.peg

13. 4-Dehydroxytempol 1-O-Glucuronide beta-glucuronidase
   4-Dehydroxytempol 1-O-Glucuronide + Water => 4-Dehydroxytempol + D-glucuronate + proton  (cytosol)
   Genes: 1116024.3.1898_56.peg

14. 4-OH-midazolam-glucuronide beta-glucuronidase
   4-OH-midazolam-glucuronide + Water => 4-OH-midazolam + D-glucuronate  (cytosol)
   Genes: 1116024.3.1898_56.peg

15. 4-Hydroxydiclofenac Glucuronide beta-glucuronidase
   4-Hydroxydiclofenac Glucuronide + Water => 4-Hydroxydiclofenac + D-glucuronate + proton  (cytosol)
   Genes: 1116024.3.1898_56.peg

16. 4-Hydroxybenzyl Ketoprofen Glucuronide beta-glucuronidase
   4-Hydroxybenzyl Ketoprofen Glucuronide + Water => 4-Hydroxybenzyl Ketoprofen + D-glucuronate + proton  (cytosol)
   Genes: 1116024.3.1898_56.peg

17. 4-Hydroxy Levamisole Glucuronide beta-glucuronidase
   4-Hydroxy Levamisole Glucuronide + Water => 4-Hydroxy Levamisole (M1) + D-glucuronate  (cytosol)
   Genes: 1116024.3.1898_56.peg

18. 4-Hydroxymethamphetamine Glucuronide beta-glucuronidase
   4-Hydroxymethamphetamine Glucuronide + Water => 4-Hydroxymethamphetamine + D-glucuronate + proton  (cytosol)
   Genes: 1116024.3.1898_56.peg

19. 4-Hydroxypropranolol Glucuronide beta-glucuronidase
   4-Hydroxypropranolol Glucuronide + Water => 4-Hydroxypropanolol + D-glucuronate  (cytosol)
   Genes: 1116024.3.1898_56.peg

20. 4-Hydroxy Triazolam Glucuronide beta-glucuronidase
   4-Hydroxy Triazolam Glucuronide + Water => 4-Hydroxytriazolam + D-glucuronate  (cytosol)
   Genes: 1116024.3.1898_56.peg

21. 4-Hydroxyvoriconazole Glucuronide beta-glucuronidase
   4-Hydroxyvoriconazole Glucuronide + Water => 4-Hydroxyvoriconazole + D-glucuronate + proton  (cytosol)
   Genes: 1116024.3.1898_56.peg

22. 5-hydroxy-fluvastatin-glucuronide beta-glucuronidase
   5-hydroxy-fluvastatin-glucuronide + Water => 5-hydroxy-fluvastatin + D-glucuronate  (cytosol)
   Genes: 1116024.3.1898_56.peg

23. 5-Hydroxy-Sulfapyridine-O-Glucuronide beta-glucuronidase
   5-Hydroxy-Sulfapyridine-O-Glucuronide + Water => 5-Hydroxy-Sulfapyridine + D-glucuronate + proton  (cytosol)
   Genes: 1116024.3.1898_56.peg

24. 6-beta-OH-gliclazide-glucuronide beta-glucuronidase
   6-beta-OH-gliclazide-glucuronide + Water => 6-beta-OH-gliclazide + D-glucuronate  (cytosol)
   Genes: 1116024.3.1898_56.peg

25. 6-hydroxy-fluvastatin-glucuronide beta-glucuronidase
   6-hydroxy-fluvastatin-glucuronide + Water => 6-hydroxy-fluvastatin + D-glucuronate  (cytosol)
   Genes: 1116024.3.1898_56.peg

26. 7-beta-OH-gliclazide beta-glucuronidase
   7-beta-OH-gliclazide-glucuronide + Water => 7-beta-OH-gliclazide + D-glucuronate  (cytosol)
   Genes: 1116024.3.1898_56.peg

27. 7-hydroxy-Efavirenz Glucuronide beta-glucuronidase
   7-hydroxy-Efavirenz Glucuronide + Water => 7-hydroxy-Efavirenz + D-glucuronate + proton  (cytosol)
   Genes: 1116024.3.1898_56.peg

28. 8 14-Dihydroxyefavirenz Glucuronide beta-glucuronidase
   8,14-Dihydroxyefavirenz Glucuronide + Water => 8,14-Dihydroxyefavirenz + D-glucuronate + proton  (cytosol)
   Genes: 1116024.3.1898_56.peg

29. 8-hydroxy-Efavirenz Glucuronide beta-glucuronidase
   8-hydroxy-Efavirenz Glucuronide + Water => 8-hydroxy-Efavirenz + D-glucuronate + proton  (cytosol)
   Genes: 1116024.3.1898_56.peg

30. 5-aminosalicylic acid acetylation
   5-Aminosalicylic Acid (Mesalamine) + Acetyl-CoA => N-Acetyl-5-Aminosalicylic Acid + Coenzyme A  (cytosol)
   Genes: 1116024.3.1769_48.peg

31. Acetaminophen glucuronide beta-glucuronidase
   Acetaminophen glucuronide + Water => acetaminophen/ paracetamol + D-glucuronate  (cytosol)
   Genes: 1116024.3.1898_56.peg

32. Acetaminophen Glucuronide beta-glucuronidase
   Acetaminophen Glucuronide + Water => acetaminophen/ paracetamol + D-glucuronate  (cytosol)
   Genes: 1116024.3.1898_56.peg

33. Acetyl 4-Aminobenzoylglycine Glucuronide beta-glucuronidase
   Acetyl 4-Aminobenzoylglycine Glucuronide + Water => Acetyl 4-Aminobenzoylglycine + D-glucuronate  (cytosol)
   Genes: 1116024.3.1898_56.peg

34. Glycerone Phosphate Phosphohydrolase (Fostamatinib), periplasmatic
   O2 [periplasm] + R788 (Fostamatinib) [periplasm] => Carbon dioxide [periplasm] + proton [cytosol] + hydrogenphosphate [cytosol] + R406 [periplasm]

35. 4-Hydroxyalprazolam Glucuronide beta-glucuronidase
   4-Hydroxyalprazolam Glucuronide + Water => 4-Hydroxyalprazolam + D-glucuronate  (cytosol)
   Genes: 1116024.3.1898_56.peg

36. Alpha-Hydroxyalprazolam Glucuronide beta-glucuronidase
   Alpha-Hydroxyalprazolam Glucuronide + Water => Alpha-Hydroxyalprazolam + D-glucuronate  (cytosol)
   Genes: 1116024.3.1898_56.peg

37. Desmethylalfentanil Glucuronide (AM14 Glucuronide) beta-glucuronidase
   Desmethylalfentanil Glucuronide (AM14 Glucuronide) + Water => Desmethylalfentanil (AM14) + D-glucuronate + proton  (cytosol)
   Genes: 1116024.3.1898_56.peg

38. AM1c-glucuronide (cyclosporine) beta-glucuronidase
   AM1c-glucuronide (cyclosporine) + Water => AM1c (cyclosporine) + D-glucuronate  (cytosol)
   Genes: 1116024.3.1898_56.peg

39. N-(4-Hydroxyphenyl)Propanamide Glucuronide (AM5 Glucuronide) beta-glucuronidase
   N-(4-Hydroxyphenyl)Propanamide Glucuronide (AM5 Glucuronide) + Water => N-(4-Hydroxyphenyl)Propanamide (AM5) + D-glucuronate + proton  (cytosol)
   Genes: 1116024.3.1898_56.peg

40. Desmethylnoralfentanil Glucuronide (AM6 Glucuronide) beta-glucuronidase
   Desmethylnoralfentanil Glucuronide (AM6 Glucuronide) + Water => Desmethylnoralfentanil (AM6) + D-glucuronate + proton  (cytosol)
   Genes: 1116024.3.1898_56.peg

41. Carboxylamiodarone Glucuronide (M19) beta-glucuronidase
   Carboxylamiodarone Glucuronide (M19) + Water => Carboxylamiodarone (M12) + D-glucuronate + proton  (cytosol)
   Genes: 1116024.3.1898_56.peg

42. Amiodarone Glucuronide (M16) beta-glucuronidase
   Amiodarone Glucuronide (M16) + Water => Amiodarone + D-glucuronate + proton  (cytosol)
   Genes: 1116024.3.1898_56.peg

43. Amantadine M6 Glucuronide beta-glucuronidase
   Amantadine M6 Glucuronide + Water => Oxidation Product Of M3 M6 + D-glucuronate  (cytosol)
   Genes: 1116024.3.1898_56.peg

44. 4-Aminobenzoylglycine Glucuronide beta-glucuronidase
   4-Aminobenzoylglycine Glucuronide + Water => 4-Aminobenzoylglycine + D-glucuronate  (cytosol)
   Genes: 1116024.3.1898_56.peg

45. atorvastatin-acyl-glucuronide / G2 beta-glucuronidase
   atorvastatin-acyl-glucuronide / G2 => atorvastatin-lactone + D-glucuronate  (cytosol)
   Genes: 1116024.3.1898_56.peg

46. atorvastatin-ether-glucuronide -G1 beta-glucuronidase
   atorvastatin-ether-glucuronide -G1 + 2 Water => atorvastatin-acid + 2 D-glucuronate  (cytosol)
   Genes: 1116024.3.1898_56.peg

47. atorvastatin-lactone-ether-glucuronide / G3 beta-glucuronidase
   atorvastatin-lactone-ether-glucuronide / G3 + Water => atorvastatin-lactone + D-glucuronate  (cytosol)
   Genes: 1116024.3.1898_56.peg

48. Bis-(P-Hydroxy-Phenyl)-Pyridyl-2-Methane Glucuronide beta-glucuronidase
   Bis-(P-Hydroxy-Phenyl)-Pyridyl-2-Methane Glucuronide + Water => (Bis-(P-Hydroxyphenyl)-Pyridyl-2-Methane + D-glucuronate + proton  (cytosol)
   Genes: 1116024.3.1898_56.peg

49. BILR M10 beta-glucuronidase
   BILR M10 + Water => BILR 355 + D-glucuronate + proton  (cytosol)
   Genes: 1116024.3.1898_56.peg

50. BILR M12 beta-glucuronidase
   BILR M12 + Water => BILR M7 + D-glucuronate + proton  (cytosol)
   Genes: 1116024.3.1898_56.peg

51. BILR M15 beta-glucuronidase
   BILR M15 + Water => BILR M14 + D-glucuronate + proton  (cytosol)
   Genes: 1116024.3.1898_56.peg

52. BILR M16 beta-glucuronidase
   BILR M16 + Water => BILR 355 + D-glucuronate + proton  (cytosol)
   Genes: 1116024.3.1898_56.peg

53. Bosentan Glucuronide beta-glucuronidase
   Bosentan Glucuronide + Water => Bosentan + D-glucuronate + proton  (cytosol)
   Genes: 1116024.3.1898_56.peg

54. Benzoic Acid Glucuronide beta-glucuronidase
   Benzoic Acid Glucuronide + Water => benzoate + D-glucuronate + proton  (cytosol)
   Genes: 1116024.3.1898_56.peg

55. Chloramphenicol Microbiota nitroreduction, periplasmatic
   Chloramphenicol [periplasm] + proton [cytosol] + Nicotinamide adenine dinucleotide phosphate - reduced [cytosol] <=> Water [cytosol] + Nicotinamide adenine dinucleotide phosphate [cytosol] + Nitrosochloramphenicol [periplasm]

56. S-carboxy ibuprofen beta-glucuronidase
   S-carboxy ibuprofen glucuronide + Water => S-carboxy ibuprofen + D-glucuronate + proton  (cytosol)
   Genes: 1116024.3.1898_56.peg

57. Carbamazepine Glucuronide beta-glucuronidase
   Carbamazepine Glucuronide + Water => Carbamazepine + D-glucuronate  (cytosol)
   Genes: 1116024.3.1898_56.peg

58. Cytochrome Cbb3 oxidase (Ubiquinol), periplasmatic
   4 proton [cytosol] + 0.5 O2 [cytosol] + Ubiquinol-8 [cytosol] => Water [cytosol] + 4 proton [periplasm] + Ubiquinone-8 [cytosol]

59. CD6168 Glucuronide beta-glucuronidase
   CD6168 Glucuronide + Water => CD6168 + D-glucuronate + 2 proton  (cytosol)
   Genes: 1116024.3.1898_56.peg

60. Chloramphenicol 3-Glucuronide beta-glucuronidase
   Chloramphenicol 3-Glucuronide + Water => Chloramphenicol + D-glucuronate  (cytosol)
   Genes: 1116024.3.1898_56.peg

61. Carboxycelecoxib Glucuronide beta-glucuronidase
   Carboxycelecoxib Glucuronide + Water => Carboxycelecoxib + D-glucuronate + proton  (cytosol)
   Genes: 1116024.3.1898_56.peg

62. Celecoxib Glucuronide beta-glucuronidase
   Celecoxib Glucuronide + Water => Celecoxib + D-glucuronate  (cytosol)
   Genes: 1116024.3.1898_56.peg

63. Clopidogrel Acyl-Beta-D-Glucuronide beta-glucuronidase
   Clopidogrel Acyl-Beta-D-Glucuronide + Water => Clopidogrel Carboxylic Acid + D-glucuronate  (cytosol)
   Genes: 1116024.3.1898_56.peg

64. cerivastatin-M1-glucuronide beta-glucuronidase
   cerivastatin-M1-glucuronide + Water => cerivastatin-M1 + D-glucuronate  (cytosol)
   Genes: 1116024.3.1898_56.peg

65. cerivastatin-M23-glucuronide beta-glucuronidase
   cerivastatin-M23-glucuronide + Water => cerivastatin-M23 + D-glucuronate  (cytosol)
   Genes: 1116024.3.1898_56.peg

66. Clonazepam Microbiota nitroreduction, periplasmatic
   Clonazepam [periplasm] + 3 proton [cytosol] + 3 Nicotinamide adenine dinucleotide phosphate - reduced [cytosol] <=> 7-Aminoclonazepam [periplasm] + 2 Water [cytosol] + 3 Nicotinamide adenine dinucleotide phosphate [cytosol]

67. Deaminated Amiodarone Glucuronide (M14) beta-glucuronidase
   Deaminated Amiodarone Glucuronide (M14) + Water => Deaminated Amiodarone (M5) + D-glucuronate  (cytosol)
   Genes: 1116024.3.1898_56.peg

68. Diclofenac Acyl Glucuronide beta-glucuronidase
   Diclofenac Acyl Glucuronide + Water => Diclofenac + D-glucuronate + proton  (cytosol)
   Genes: 1116024.3.1898_56.peg

69. Di-N-Desethylamiodarone Glucuronide Conjugate (DDEA_Glc) beta-glucuronidase
   Di-N-Desethylamiodarone Glucuronide Conjugate (DDEA_Glc) + Water => Di-N-Desethylamiodarone (DDEA) + D-glucuronate  (cytosol)
   Genes: 1116024.3.1898_56.peg

70. Desmethylastemozole Glucuronide beta-glucuronidase
   Desmethylastemozole Glucuronide + Water => Desmethylastemizole + D-glucuronate  (cytosol)
   Genes: 1116024.3.1898_56.peg

71. Digoxin 16-Glucuronide beta-glucuronidase
   Digoxin 16-Glucuronide + Water => Digoxin + D-glucuronate + proton  (cytosol)
   Genes: 1116024.3.1898_56.peg

72. Deleobuvir Glucuronide beta-glucuronidase
   Deleobuvir Glucuronide + Water => Deleobuvir + D-glucuronate + 2 proton  (cytosol)
   Genes: 1116024.3.1898_56.peg

73. Donepezil Metabolite M11 beta-glucuronidase
   Donepezil Metabolite M11 + Water => 6-O-Desmethyldonepezil + D-glucuronate  (cytosol)
   Genes: 1116024.3.1898_56.peg

74. Donepezil Metabolite M12 beta-glucuronidase
   Donepezil Metabolite M12 + Water => 5-O-Desmethyl Donepezil + D-glucuronate  (cytosol)
   Genes: 1116024.3.1898_56.peg

75. Donepezil Metabolite M13 beta-glucuronidase
   Donepezil Metabolite M13 + Water => Donepezil Metabolite M9 + D-glucuronate  (cytosol)
   Genes: 1116024.3.1898_56.peg

76. Donepezil Metabolite M14 beta-glucuronidase
   Donepezil Metabolite M14 + Water => Donepezil Metabolite M9 + D-glucuronate  (cytosol)
   Genes: 1116024.3.1898_56.peg

77. Etravarine Dihydroxylated Glucuronide beta-glucuronidase
   Etravarine Dihydroxylated Glucuronide + Water => Etravarine Dihydroxylated (M4, M5, M6) + D-glucuronate + proton  (cytosol)
   Genes: 1116024.3.1898_56.peg

78. Dihydroxyvoriconazole Glucuronide beta-glucuronidase
   Dihydroxyvoriconazole Glucuronide + Water => Dihydroxyvoriconazole + D-glucuronate + proton  (cytosol)
   Genes: 1116024.3.1898_56.peg

79. Dextrorphan O-Glucuronide beta-glucuronidase
   Dextrorphan O-Glucuronide + Water => Dextrorphan + D-glucuronate + proton  (cytosol)
   Genes: 1116024.3.1898_56.peg

80. Efavirenz Glucuronide beta-glucuronidase
   Efavirenz Glucuronide + Water => Efavirenz + D-glucuronate + proton  (cytosol)
   Genes: 1116024.3.1898_56.peg

81. Eltrombopag Glucuronide (M2) beta-glucuronidase
   Eltrombopag Glucuronide (M2) + Water => Eltrombopag + D-glucuronate + proton  (cytosol)
   Genes: 1116024.3.1898_56.peg

82. Eltrombopag M4 (Glucuronide Conjugate) beta-glucuronidase
   Eltrombopag M4 (Glucuronide Conjugate) + Water => D-glucuronate + proton + Sb_Y (Intermediate Of M4)  (cytosol)
   Genes: 1116024.3.1898_56.peg

83. Estradiol-17-glucuronide beta-glucuronidase
   17beta-estradiol 3-glucosiduronic acid + Water => Estradiol c + D-glucuronate + proton  (cytosol)
   Genes: 1116024.3.1898_56.peg

84. Estriol-16-glucuronide beta-glucuronidase
   16-Glucuronide-estriol + Water => Estriol c + D-glucuronate + proton  (cytosol)
   Genes: 1116024.3.1898_56.peg

85. Estrone-3-glucuronide beta-glucuronidase
   estrone 3-glucosiduronic acid + Water => Estrone cytosol + D-glucuronate + proton  (cytosol)
   Genes: 1116024.3.1898_56.peg

86. Ezetimibe Glucuronide beta-glucuronidase
   Ezetimibe Glucuronide + Water => Ezetimibe + D-glucuronate  (cytosol)
   Genes: 1116024.3.1898_56.peg

87. Cytosine Deaminase (5-Fluorocytosine)
   5-Fluorocytosine + Water + proton => 5-Fluorouracil + Ammonium  (cytosol)
   Genes: 1116024.3.577.peg

88. Cytosine Deaminase (5-Fluorocytosine), periplasmatic
   5-Fluorocytosine + Water + proton => 5-Fluorouracil + Ammonium  (periplasm)

89. fluvstatin-glucuronide beta-glucuronidase
   fluvstatin-glucuronide + Water => fluvastatin + D-glucuronate  (cytosol)
   Genes: 1116024.3.1898_56.peg

90. des-isopropyl-dihydro-fluvastatin-tetranor-glucuronide beta-glucuronidase
   des-isopropyl-dihydro-fluvastatin-tetranor-glucuronide + Water => des-isopropyl-dihydro-fluvastatin-tetranor + D-glucuronate  (cytosol)
   Genes: 1116024.3.1898_56.peg

91. Galantamine Glucuronide beta-glucuronidase
   Galantamine Glucuronide + Water => D-glucuronate + Galantamine  (cytosol)
   Genes: 1116024.3.1898_56.peg

92. Gemfibrozil 1-O-Beta-Glucuronide beta-glucuronidase
   Gemfibrozil 1-O-Beta-Glucuronide + Water => D-glucuronate + Gemfibrozil + proton  (cytosol)
   Genes: 1116024.3.1898_56.peg

93. M3 Glucuronide beta-glucuronidase
   M3 Glucuronide + Water => D-glucuronate + Gemfibrozil M3 (Benzoic Acid Metabolite) + proton  (cytosol)
   Genes: 1116024.3.1898_56.peg

94. M2 Glucuronide beta-glucuronidase
   M2 Glucuronide + Water => D-glucuronate + Gemfibrozil M2 (Benzyl Alcohol Metabolite) + proton  (cytosol)
   Genes: 1116024.3.1898_56.peg

95. M1 Glucuronide beta-glucuronidase
   M1 Glucuronide + Water => D-glucuronate + Gemfibrozil M1 (4-Ring Hydroxylated Metabolite) + proton  (cytosol)
   Genes: 1116024.3.1898_56.peg

96. glucuronide-thiomethyl-acetaminophen conjugate beta-glucuronidase
   glucuronide-thiomethyl-acetaminophen conjugate + Water => D-glucuronate + thiomethyl-conjugate-acetaminophen  (cytosol)
   Genes: 1116024.3.1898_56.peg

97. H+/K+ Gastric/Non-Gastric P-ATPase And ABC ATPase, periplasmatic, EC 3.6.3.10, 3.6.3.12
   ATP [cytosol] + Water [cytosol] + potassium [periplasm] => ADP [cytosol] + proton [periplasm] + potassium [cytosol] + hydrogenphosphate [cytosol]

98. Hesperetin 3 7-Diglucuronide beta-glucuronidase
   Water + Hesperetin 3,7-Diglucuronide => D-glucuronate + Hesperetin 7-O-Glucuronide (Aglycone Of Hesperidin)  (cytosol)
   Genes: 1116024.3.1898_56.peg

99. Hesperetin 7-O-Glucuronide (Aglycone Of Hesperidin) beta-glucuronidase
   Water + Hesperetin 7-O-Glucuronide (Aglycone Of Hesperidin) => D-glucuronate + Hesperetin  (cytosol)
   Genes: 1116024.3.1898_56.peg

100. Hesperetin 3 7-Diglucuronide beta-glucuronidase
   Water + Hesperetin 3,7-Diglucuronide => D-glucuronate + Hesperetin 3-O-Glucuronide (Aglycone Of Hesperidin)  (cytosol)
   Genes: 1116024.3.1898_56.peg

101. Hesperetin 3-O-Glucuronide (Aglycone Of Hesperidin) beta-glucuronidase
   Water + Hesperetin 3-O-Glucuronide (Aglycone Of Hesperidin) => D-glucuronate + Hesperetin  (cytosol)
   Genes: 1116024.3.1898_56.peg

102. Hesperetin 3-O-Glucuronide 7-Sulfate beta-glucuronidase
   Water + Hesperetin 3-O-Glucuronide 7-Sulfate => D-glucuronate + proton + Hesperetin 7-O-Sulfate  (cytosol)
   Genes: 1116024.3.1898_56.peg

103. Hesperetin 7-O-Glucuronide 3-Sulfate beta-glucuronidase
   Water + Hesperetin 7-O-Glucuronide 3-Sulfate => D-glucuronate + proton + Hesperetin 3-O-Sulfate  (cytosol)
   Genes: 1116024.3.1898_56.peg

104. ibuprofen acyl glucuronide beta-glucuronidase
   Water + ibuprofen acyl glucuronide => D-glucuronate + proton + ibuprofen-S  (cytosol)
   Genes: 1116024.3.1898_56.peg

105. Indomethacin Glucuronide beta-glucuronidase
   Water + Indomethacin Glucuronide => D-glucuronate + proton + Indomethacin  (cytosol)
   Genes: 1116024.3.1898_56.peg

106. Indanyl Glucuronide M1 beta-glucuronidase
   Water + Indanyl Glucuronide M1 => D-glucuronate + proton + Indinavir  (cytosol)
   Genes: 1116024.3.1898_56.peg

107. 5-aminosalicylic acid acetylation
   Acetyl-CoA + Isoniazid <=> N-Acetylisoniazid + Coenzyme A  (cytosol)
   Genes: 1116024.3.1769_48.peg

108. Isosorbide 5-Mononitrate 2-Beta-D-Glucuronide beta-glucuronidase
   Water + Isosorbide 5-Mononitrate 2-Beta-D-Glucuronide => D-glucuronate + Isosorbide 5-Mononitrate  (cytosol)
   Genes: 1116024.3.1898_56.peg

109. Ketoprofen Glucuronide beta-glucuronidase
   Water + Ketoprofen Glucuronide => D-glucuronate + proton + Ketoprofen (2-(3-Benzoylphenyl)Propionic Acid)  (cytosol)
   Genes: 1116024.3.1898_56.peg

110. Losartan-N1-glucuronide beta-glucuronidase
   Water + Losartan-N1-glucuronide => D-glucuronate + proton + Losartan  (cytosol)
   Genes: 1116024.3.1898_56.peg

111. Losartan-M4 (glucuronide derivative) beta-glucuronidase
   Water + Losartan-M4 (glucuronide derivative) => D-glucuronate + proton + Losartan-E3174/ losartan-M6  (cytosol)
   Genes: 1116024.3.1898_56.peg

112. Losartan-N2-glucuronide / Losartan-M7 beta-glucuronidase
   Water + Losartan-N2-glucuronide / Losartan-M7 => D-glucuronate + proton + Losartan  (cytosol)
   Genes: 1116024.3.1898_56.peg

113. Midazolam-glucuronide beta-glucuronidase
   Water + Midazolam-Glucuronide => D-glucuronate + proton + Midazolam  (cytosol)
   Genes: 1116024.3.1898_56.peg

114. Midazolam Glucuronide beta-glucuronidase
   Water + Midazolam Glucuronide => D-glucuronate + Midazolam  (cytosol)
   Genes: 1116024.3.1898_56.peg

115. Misonidazole Glucuronide beta-glucuronidase
   Water + Misonidazole Glucuronide => D-glucuronate + Misonidazole  (cytosol)
   Genes: 1116024.3.1898_56.peg

116. Morphine 3-Glucuronide beta-glucuronidase
   Water + Morphine 3-Glucuronide => D-glucuronate + proton + Morphine  (cytosol)
   Genes: 1116024.3.1898_56.peg

117. Morphine 6-Glucuronide beta-glucuronidase
   Water + Morphine 6-Glucuronide => D-glucuronate + proton + Morphine  (cytosol)
   Genes: 1116024.3.1898_56.peg

118. Metronidazole Beta-D-Glucuronide beta-glucuronidase
   Water + Metronidazole Beta-D-Glucuronide => D-glucuronate + Metronidazole  (cytosol)
   Genes: 1116024.3.1898_56.peg

119. Nisoldipine (M5) Glucuronide beta-glucuronidase
   Water + Nisoldipine (M5) Glucuronide => D-glucuronate + proton + Nisoldipine (M5)  (cytosol)
   Genes: 1116024.3.1898_56.peg

120. Norverapamil Glucuronide beta-glucuronidase
   Water + proton + Norverapamil Glucuronide => D-glucuronate + Norverapamil  (cytosol)
   Genes: 1116024.3.1898_56.peg

121. beta-glucuronidase reaction product export Norverapamil, periplasmatic
   Norverapamil [cytosol] => Norverapamil [periplasm]

122. Nitrazepam Microbiota nitroreduction, periplasmatic
   3 proton [periplasm] + 3 Nicotinamide adenine dinucleotide phosphate - reduced [cytosol] + Nitrazepam, Benzalin, Neozepam [periplasm] <=> 7-Amino Nitrozepam [periplasm] + 2 Water [periplasm] + 3 Nicotinamide adenine dinucleotide phosphate [cytosol]

123. N-Hydroxylated Phenacetin Glucuronide beta-glucuronidase
   N-Hydroxylated Phenacetin Glucuronide + Water => N-Hydroxylated Phenacetin + D-glucuronate  (cytosol)
   Genes: 1116024.3.1898_56.peg

124. O-Desmethylepigalantamine Glucuronide beta-glucuronidase
   Water + O-Desmethylepigalantamine Glucuronide => D-glucuronate + O-Desmethylepigalantamine  (cytosol)
   Genes: 1116024.3.1898_56.peg

125. O-Desmethylgalantamine Glucuronide beta-glucuronidase
   Water + O-Desmethylgalantamine Glucuronide => D-glucuronate + O-Desmethylgalantamine  (cytosol)
   Genes: 1116024.3.1898_56.peg

126. Etravarine Monohydroxylated Glucuronide (M7) beta-glucuronidase
   Water + Etravarine Monohydroxylated Glucuronide (M7) => D-glucuronate + proton + Etravarine Monohydroxylated (M1, M2, M3)  (cytosol)
   Genes: 1116024.3.1898_56.peg

127. Phenobarbital O-Glucuronide beta-glucuronidase
   Water + Phenobarbital O-Glucuronide => D-glucuronate + P-Hydroxyphenobarbital  (cytosol)
   Genes: 1116024.3.1898_56.peg

128. 3-(3-Hydroxyphenyl)Propionate Glucuronide beta-glucuronidase
   Water + 3-(3-Hydroxyphenyl)Propionate Glucuronide => D-glucuronate + p-hydroxyphenylpropionic acid  (cytosol)
   Genes: 1116024.3.1898_56.peg

129. Phenacetin Glucuronide beta-glucuronidase
   Water + Phenacetin Glucuronide => N-Hydroxylated Phenacetin + D-glucuronate  (cytosol)
   Genes: 1116024.3.1898_56.peg

130. Probenecid Acyl Beta-D-Glucuronide beta-glucuronidase
   Water + Probenecid Acyl Beta-D-Glucuronide => D-glucuronate + proton + Probenecid  (cytosol)
   Genes: 1116024.3.1898_56.peg

131. Prontosil Glucuronide beta-glucuronidase
   Water + Prontosil Glucuronide => D-glucuronate + Prontosil  (cytosol)
   Genes: 1116024.3.1898_56.peg

132. Propranolol Glucuronide beta-glucuronidase
   Water + Propranolol Glucuronide => D-glucuronate + Propranolol  (cytosol)
   Genes: 1116024.3.1898_56.peg

133. Paroxetine Mii Glucuronide beta-glucuronidase
   Water + Paroxetine Mii Glucuronide => D-glucuronate + proton + Paroxetine Mii  (cytosol)
   Genes: 1116024.3.1898_56.peg

134. Paroxetine Mi Glucuronide beta-glucuronidase
   Water + Paroxetine Mi Glucuronide => D-glucuronate + proton + Paroxetine Mi  (cytosol)
   Genes: 1116024.3.1898_56.peg

135. pitavastatin-glucuronide beta-glucuronidase
   2 Water + pitavastatin-glucuronide => 2 D-glucuronate + 2 proton + pitavastatin  (cytosol)
   Genes: 1116024.3.1898_56.peg

136. pravastatin glucuronide beta-glucuronidase
   Water + pravastatin glucuronide => D-glucuronate + pravastatin  (cytosol)
   Genes: 1116024.3.1898_56.peg

137. Lactam N-Glucuronide Of R406 beta-glucuronidase
   Water + Lactam N-Glucuronide Of R406 => D-glucuronate + proton + R406  (cytosol)
   Genes: 1116024.3.1898_56.peg

138. Glucuronide R529 beta-glucuronidase
   Water + Glucuronide R529 => D-glucuronate + proton + R529  (cytosol)
   Genes: 1116024.3.1898_56.peg

139. Regorafenib-glucuronide beta-glucuronidase
   Water + regorafenib-N-ß-glucuronide => D-glucuronate + proton + Regorafenib  (cytosol)
   Genes: 1116024.3.1898_56.peg

140. Repaglinide Acyl-Beta-D-Glucuronide beta-glucuronidase
   Water + Repaglinide Acyl-Beta-D-Glucuronide => D-glucuronate + proton + Repaglinide  (cytosol)
   Genes: 1116024.3.1898_56.peg

141. SKF 104557 Carbamyl Glucuronide beta-glucuronidase
   Water + SKF 104557 Carbamyl Glucuronide => Carbon dioxide + D-glucuronate + proton + SKF 104557 (N-Despropyl Ropinirole)  (cytosol)
   Genes: 1116024.3.1898_56.peg

142. SKF 96990 Glucuronide beta-glucuronidase
   Water + SKF 96990 Glucuronide => D-glucuronate + SKF 96990  (cytosol)
   Genes: 1116024.3.1898_56.peg

143. SKF 89124 Glucuronide beta-glucuronidase
   Water + SKF 89124 Glucuronide => D-glucuronate + Hydroxy Ropinirole  (cytosol)
   Genes: 1116024.3.1898_56.peg

144. rosuvastatin-glucuronide beta-glucuronidase
   2 Water + rosuvastatin-glucuronide => 2 D-glucuronate + 2 proton + rosuvastatin  (cytosol)
   Genes: 1116024.3.1898_56.peg

145. R-6-Hydroxywarfarin Glucuronate beta-glucuronidase
   R-6-Hydroxywarfarin Glucuronate + Water => R-6-Hydroxywarfarin + D-glucuronate + 2 proton  (cytosol)
   Genes: 1116024.3.1898_56.peg

146. R-7-Hydroxy Warfarin Glucuronate beta-glucuronidase
   R-7-Hydroxy Warfarin Glucuronate + Water => R-7-Hydroxywarfarin + D-glucuronate + 2 proton  (cytosol)
   Genes: 1116024.3.1898_56.peg

147. R-8-Hydroxywarfarin Glucuronate beta-glucuronidase
   R-8-Hydroxywarfarin Glucuronate + Water => R-8-Hydroxywarfarin + D-glucuronate + 2 proton  (cytosol)
   Genes: 1116024.3.1898_56.peg

148. SCH 488128 beta-glucuronidase
   Water + SCH 488128 => Ezetimibe + D-glucuronate  (cytosol)
   Genes: 1116024.3.1898_56.peg

149. SCH 57871 Glucuronide beta-glucuronidase
   Water + SCH 57871 Glucuronide => D-glucuronate + SCH 57871  (cytosol)
   Genes: 1116024.3.1898_56.peg

150. Selenate reductase (2-demethylmenaquinone), periplasmatic
   2-Demethylmenaquinol 8 [cytosol] + selenate [periplasm] => 2-Demethylmenaquinone 8 [cytosol] + Water [periplasm] + selenite [periplasm]

151. Selenate reductase (Menaquinol), periplasmatic
   Menaquinol 8 [cytosol] + selenate [periplasm] => Water [periplasm] + Menaquinone 8 [cytosol] + selenite [periplasm]

152. Nw 1689 Acyl Glucuronide beta-glucuronidase
   Water + Nw 1689 Acyl Glucuronide => D-glucuronate + proton + Nw 1689 (N-Dealkylated Safinamide)  (cytosol)
   Genes: 1116024.3.1898_56.peg

153. Sulfathiazole Glucuronide beta-glucuronidase
   Water + Sulfathiazole Glucuronide => D-glucuronate + Sulfathiazole  (cytosol)
   Genes: 1116024.3.1898_56.peg

154. simvastatin-acyl-glucuronide beta-glucuronidase
   Water + simvastatin-acyl-glucuronide => D-glucuronate + proton + simvastatin dihydroxy acid form  (cytosol)
   Genes: 1116024.3.1898_56.peg

155. 2-Sulfamoylacetylphenol Glucuronide beta-glucuronidase
   Water + 2-Sulfamoylacetylphenol Glucuronide => D-glucuronate + proton + 2-Sulfamoylacetylphenol  (cytosol)
   Genes: 1116024.3.1898_56.peg

156. SN38 glucuronide beta-glucuronidase
   Water + SN38 glucuronide => D-glucuronate + proton + SN-38  (cytosol)
   Genes: 1116024.3.1898_56.peg

157. Sulfinpyrazone Glucuronide beta-glucuronidase
   Water + Sulfinpyrazone Glucuronide => D-glucuronate + Sulfinpyrazone  (cytosol)
   Genes: 1116024.3.1898_56.peg

158. Sulfinpyrazone Sulfone Glucuronide beta-glucuronidase
   Water + Sulfinpyrazone Sulfone Glucuronide => D-glucuronate + Sulfinpyrazone Sulfone  (cytosol)
   Genes: 1116024.3.1898_56.peg

159. Sitagliptin M3 (Ether Glucuronide Conjugate Of A Hydroxylated Derivative) beta-glucuronidase
   Water + Sitagliptin M3 (Ether Glucuronide Conjugate Of A Hydroxylated Derivative) => D-glucuronate + Sitagliptin  (cytosol)
   Genes: 1116024.3.1898_56.peg

160. Sitagliptin M4 (N-Carbomyl Glucuronide Conjugate) beta-glucuronidase
   Water + proton + Sitagliptin M4 (N-Carbomyl Glucuronide Conjugate) => Carbon dioxide + D-glucuronate + Sitagliptin  (cytosol)
   Genes: 1116024.3.1898_56.peg

161. S-4-Hydroxywarfarin Glucuronate beta-glucuronidase
   S-4-Hydroxywarfarin Glucuronate + Water => S-4-Hydroxywarfarin + D-glucuronate + 2 proton  (cytosol)
   Genes: 1116024.3.1898_56.peg

162. S-6-Hydroxywarfarin Glucuronate beta-glucuronidase
   S-6-Hydroxywarfarin Glucuronate + Water => S-6-Hydroxywarfarin + D-glucuronate + 2 proton  (cytosol)
   Genes: 1116024.3.1898_56.peg

163. N-(2-Methyl-3-Chlorophenyl)-Anthranilic Acid beta-glucuronidase
   Water + N-(2-Methyl-3-Chlorophenyl)-Anthranilic Acid => D-glucuronate + proton + Tolfenamic Acid  (cytosol)
   Genes: 1116024.3.1898_56.peg

164. Troglitazone Glucuronide beta-glucuronidase
   Water + Troglitazone Glucuronide => D-glucuronate + Troglitazone  (cytosol)
   Genes: 1116024.3.1898_56.peg

165. NAD(P) transhydrogenase, periplasmatic, EC 1.6.1.1
   2 proton [periplasm] + Nicotinamide adenine dinucleotide - reduced [cytosol] + Nicotinamide adenine dinucleotide phosphate [cytosol] => 2 proton [cytosol] + Nicotinamide adenine dinucleotide [cytosol] + Nicotinamide adenine dinucleotide phosphate - reduced [cytosol]

166. N-(2-Hydroxymethyl-3-Chlorophenyl)-Anthranilic Acid beta-glucuronidase
   Water + N-(2-Hydroxymethyl-3-Chlorophenyl)-Anthranilic Acid => D-glucuronate + proton + Tolfenamic Acid 2  (cytosol)
   Genes: 1116024.3.1898_56.peg

167. N-(2-Hydroxymethyl-3-Chloro-4-Hydroxyphenyl)-Anthranilic Acid beta-glucuronidase
   Water + N-(2-Hydroxymethyl-3-Chloro-4-Hydroxyphenyl)-Anthranilic Acid => D-glucuronate + proton + Tolfenamic Acid 2A  (cytosol)
   Genes: 1116024.3.1898_56.peg

168. N-(2-Formyl-3-Chlorophenyl) Anthranilic Acid beta-glucuronidase
   Water + N-(2-Formyl-3-Chlorophenyl) Anthranilic Acid => D-glucuronate + proton + Tolfenamic Acid 3  (cytosol)
   Genes: 1116024.3.1898_56.peg

169. Tolfenamic Acid M4A beta-glucuronidase
   Water + Tolfenamic Acid M4A => D-glucuronate + proton + Tolfenamic Acid 1A  (cytosol)
   Genes: 1116024.3.1898_56.peg

170. N-(2-Methyl-3- Chloro-4-Hydroxyphenyl)-Anthranilic Acid beta-glucuronidase
   Water + N-(2-Methyl-3- Chloro-4-Hydroxyphenyl)-Anthranilic Acid => D-glucuronate + proton + Tolfenamic Acid 1A  (cytosol)
   Genes: 1116024.3.1898_56.peg

171. Tolfenamic Acid M5A beta-glucuronidase
   Water + Tolfenamic Acid M5A => D-glucuronate + Tolfenamic Acid 1B  (cytosol)
   Genes: 1116024.3.1898_56.peg

172. Tolfenamic Acid M5B beta-glucuronidase
   Water + Tolfenamic Acid M5B => D-glucuronate + N-(2-Methyl-3-Chloro-5-Hydroxyphenyl)-Anthranilic Acid  (cytosol)
   Genes: 1116024.3.1898_56.peg

173. N-(2-Methyl-3-Chloro-5-Hydroxyphenyl)-Anthranilic Acid beta-glucuronidase
   Water + N-(2-Methyl-3-Chloro-5-Hydroxyphenyl)-Anthranilic Acid => D-glucuronate + proton + Tolfenamic Acid 1B  (cytosol)
   Genes: 1116024.3.1898_56.peg

174. N-(2-Carboxy-3-Chlorophenyl)-Anthranilic Acid beta-glucuronidase
   Water + N-(2-Carboxy-3-Chlorophenyl)-Anthranilic Acid => D-glucuronate + proton + Tolfenamic Acid 4  (cytosol)
   Genes: 1116024.3.1898_56.peg

175. N-(2-Methyl-3-Chloro-4-Metoxyphenyl)-Anthranilic Acid beta-glucuronidase
   Water + N-(2-Methyl-3-Chloro-4-Metoxyphenyl)-Anthranilic Acid => D-glucuronate + proton + Tolfenamic Acid 1X  (cytosol)
   Genes: 1116024.3.1898_56.peg

176. Telmisartan Glucuronide beta-glucuronidase
   Water + Telmisartan Glucuronide => D-glucuronate + proton + Telmisartan  (cytosol)
   Genes: 1116024.3.1898_56.peg

177. Tolcapone N-Acetyl Amino Glucuronide beta-glucuronidase
   Water + Tolcapone N-Acetyl Amino Glucuronide => D-glucuronate + Tolcapone N-Acetyl Amino Metabolite  (cytosol)
   Genes: 1116024.3.1898_56.peg

178. Tolcapone Amine Glucuronide beta-glucuronidase
   Water + Tolcapone Amine Glucuronide => D-glucuronate + Tolcapone Amine Derivative  (cytosol)
   Genes: 1116024.3.1898_56.peg

179. Tolcapone 3-Beta-D-Glucuronide beta-glucuronidase
   Water + Tolcapone 3-Beta-D-Glucuronide => D-glucuronate + Tolcapone  (cytosol)
   Genes: 1116024.3.1898_56.peg

180. Tempol 1-O-Glucuronide And 4-O-Glucoside beta-glucuronidase
   Water + Tempol 1-O-Glucuronide And 4-O-Glucoside => D-glucuronate + proton + Tempol 4-O-Glucoside  (cytosol)
   Genes: 1116024.3.1898_56.peg

181. Tempol 4-O-Glucuronide beta-glucuronidase
   Water + Tempol 4-O-Glucuronide => D-glucuronate + proton + Tempol Hydroxylamine  (cytosol)
   Genes: 1116024.3.1898_56.peg

182. thiomethyl-sulphoxide-acetaminophen-glucuronide beta-glucuronidase
   Water + thiomethyl-sulphoxide-acetaminophen-glucuronide => D-glucuronate + thiomethyl-sulphoxide-conjugate-acetaminophen  (cytosol)
   Genes: 1116024.3.1898_56.peg

183. Eltrombopag M3 (Glucuronide Conjugate) beta-glucuronidase
   2 S-Adenosyl-L-homocysteine + Eltrombopag M3 (Glucuronide Conjugate) + 4 proton + 2 Nicotinamide adenine dinucleotide - reduced => 2 S-Adenosyl-L-methionine + D-glucuronate + 2 Nicotinamide adenine dinucleotide + Sb-611855 (Intermediate Of M3)  (cytosol)
   Genes: 1116024.3.1898_56.peg

184. glucuronide-conjugate of 3-methoxy-acetaminophen beta-glucuronidase
   S-Adenosyl-L-methionine + glucuronide-conjugate of 3-methoxy-acetaminophen + Water => 3-methoxy-acetaminophen + S-Adenosyl-L-homocysteine + D-glucuronate + proton  (cytosol)
   Genes: 1116024.3.1898_56.peg